Pathway: Degradation of aromatic compounds - Embleya australiensis MST-111070
KEGG pathway eaus01220
Organism: Embleya australiensis MST-111070
Derived from the reference map by orthology, which does not show that the pathway is active here.
Only part of this genome's gene assignments is listed here.
Class: Pathway map

## Reactions
* 4-Hydroxy-2-oxopentanoate => Pyruvate + Acetaldehyde. Acetaldehyde + Pyruvate <=> 4-Hydroxy-2-oxopentanoate (R00750, EC 4.1.3.39). Catalysed by 4-hydroxy 2-oxovalerate aldolase: dmpG (ACMXN5_33690).
* Acetaldehyde => Acetyl-CoA. Acetaldehyde + CoA + NAD+ <=> Acetyl-CoA + NADH + H+ (R00228, EC 1.2.1.10). Catalysed by acetaldehyde dehydrogenase / alcohol dehydrogenase: adhE (ACMXN5_48395).
* 1-Hydroxymethylnaphthalene => 1-Naphthaldehyde. 1-Hydroxymethylnaphthalene + NAD+ <=> 1-Naphthaldehyde + NADH + H+ (R06917, EC 1.1.1.1). Catalysed by acetaldehyde dehydrogenase / alcohol dehydrogenase: adhE.
* (2-Naphthyl)methanol => 2-Naphthaldehyde. (2-Naphthyl)methanol + NAD+ <=> 2-Naphthaldehyde + NADH + H+ (R06927, EC 1.1.1.1). Catalysed by acetaldehyde dehydrogenase / alcohol dehydrogenase: adhE.
